One subsystem of blankName (saracardoso/Metabolic_Models), a genome-scale metabolic model of Homo sapiens: 33 reactions and 16 genes.

reaction | equation | compartment | EC | gene rule | PMID
MAR01847 | H2O + sulfoglycolithocholate → glycolithocholate + H+ + sulfate | cytosol | 3.1.6.2 | STS | 1606923, 10049998 Closed in the default model.
MAR01848 | AMP + choloyl-CoA + PPi ⇌ ATP + cholate + CoA | endoplasmic reticulum | 6.2.1.7 | SLC27A5 or SLC27A2 | 10749848, 10884298, 438652
MAR01875 | cholate [extracellular] + GSH [cytosol] + HCO3- [cytosol] ⇌ cholate [cytosol] + GSH [extracellular] + HCO3- [extracellular] | several | - | SLC7A9 or SLCO1A2 or SLCO1B3 | 11076394, 11076396, 14579113
MAR01886 | chenodiol [extracellular] + glutathionyl-leukotriene C4 [cytosol] + HCO3- [cytosol] ⇌ chenodiol [cytosol] + glutathionyl-leukotriene C4 [extracellular] + HCO3- [extracellular] | several | - | SLC7A9 or SLCO1A2 or SLCO1B3 | 11076394, 11076396, 14579113
MAR01853 | ATP [cytosol] + chenodiol [cytosol] + H2O [cytosol] → ADP [cytosol] + chenodiol [extracellular] + H+ [cytosol] + Pi [cytosol] | several | - | ABCC2 or ABCC1 | 14716480, 15209530, 15297262 Closed in the default model.
MAR01864 | chenodiol [extracellular] + 2 Na+ [extracellular] → chenodiol [cytosol] + 2 Na+ [cytosol] | several | - | SLC10A1 or SLC10A2 | 11076396, 11819755, 17404808, 6384004 Closed in the default model.
MAR01887 | chenodiol [extracellular] + HCO3- [cytosol] + S-glutathionyl-2-4-dinitrobenzene [cytosol] ⇌ chenodiol [cytosol] + HCO3- [extracellular] + S-glutathionyl-2-4-dinitrobenzene [extracellular] | several | - | SLC7A9 or SLCO1A2 or SLCO1B3 | 11076394, 11076396, 14579113
MAR01888 | chenodiol [extracellular] + HCO3- [cytosol] + S-glutathionyl-ethacrynic acid [cytosol] → chenodiol [cytosol] + HCO3- [extracellular] + S-glutathionyl-ethacrynic acid [extracellular] | several | - | SLC7A9 or SLCO1A2 or SLCO1B3 | 11076394, 11076396, 14579113 Closed in the default model.
MAR01880 | cholate [extracellular] + glutathionyl-leukotriene C4 [cytosol] + HCO3- [cytosol] → cholate [cytosol] + glutathionyl-leukotriene C4 [extracellular] + HCO3- [extracellular] | several | - | SLC7A9 or SLCO1A2 or SLCO1B3 | 11076394, 11076396, 14579113 Closed in the default model.
MAR01881 | cholate [extracellular] + HCO3- [cytosol] + S-glutathionyl-2-4-dinitrobenzene [cytosol] → cholate [cytosol] + HCO3- [extracellular] + S-glutathionyl-2-4-dinitrobenzene [extracellular] | several | - | SLC7A9 or SLCO1A2 or SLCO1B3 | 11076394, 11076396, 14579113 Closed in the default model.
MAR01882 | cholate [extracellular] + HCO3- [cytosol] + S-glutathionyl-ethacrynic acid [cytosol] → cholate [cytosol] + HCO3- [extracellular] + S-glutathionyl-ethacrynic acid [extracellular] | several | - | SLC7A9 or SLCO1A2 or SLCO1B3 | 11076394, 11076396, 14579113 Closed in the default model.
MAR01896 | ATP [cytosol] + bilirubin-bisglucuronoside [cytosol] + H2O [cytosol] → ADP [cytosol] + bilirubin-bisglucuronoside [extracellular] + H+ [cytosol] + Pi [cytosol] | several | - | ABCC2 or ABCC1 or ABCC3 | 16983557, 16847695 Closed in the default model.
MAR01862 | glycocholate [extracellular] + Na+ [extracellular] → glycocholate [cytosol] + Na+ [cytosol] | several | - | SLC10A1 or SLC10A2 | 15297262 Closed in the default model.
MAR01868 | ATP [cytosol] + glycocholate [cytosol] + H2O [cytosol] → ADP [cytosol] + glycocholate [extracellular] + H+ [cytosol] + Pi [cytosol] | several | - | ABCB11 or ABCC3 or ABCC4 or SLC51A or SLC51B or ABCC11 | 12663868, 17404808, 11076396 Closed in the default model.
MAR01863 | glycocholate [extracellular] + 2 Na+ [extracellular] → glycocholate [cytosol] + 2 Na+ [cytosol] | several | - | SLC10A1 or SLC10A2 | 11076396, 11819755, 17404808, 6384004 Closed in the default model.
MAR01876 | glycocholate [extracellular] + GSH [cytosol] + HCO3- [cytosol] → glycocholate [cytosol] + GSH [extracellular] + HCO3- [extracellular] | several | - | SLC7A9 or SLCO1A2 or SLCO1B3 | 11076394, 11076396, 14579113 Closed in the default model.
MAR01883 | glutathionyl-leukotriene C4 [cytosol] + glycocholate [extracellular] + HCO3- [cytosol] → glutathionyl-leukotriene C4 [extracellular] + glycocholate [cytosol] + HCO3- [extracellular] | several | - | SLC7A9 or SLCO1A2 or SLCO1B3 | 11076394, 11076396, 14579113 Closed in the default model.
MAR01884 | glycocholate [extracellular] + HCO3- [cytosol] + S-glutathionyl-2-4-dinitrobenzene [cytosol] → glycocholate [cytosol] + HCO3- [extracellular] + S-glutathionyl-2-4-dinitrobenzene [extracellular] | several | - | SLC7A9 or SLCO1A2 or SLCO1B3 | 11076394, 11076396, 14579113 Closed in the default model.
MAR01885 | glycocholate [extracellular] + HCO3- [cytosol] + S-glutathionyl-ethacrynic acid [cytosol] → glycocholate [cytosol] + HCO3- [extracellular] + S-glutathionyl-ethacrynic acid [extracellular] | several | - | SLC7A9 or SLCO1A2 or SLCO1B3 | 11076394, 11076396, 14579113 Closed in the default model.
MAR01865 | 2 Na+ [extracellular] + taurocholate [extracellular] → 2 Na+ [cytosol] + taurocholate [cytosol] | several | - | SLC10A1 or SLC10A2 | 11076396, 11819755, 17404808, 6384004 Closed in the default model.
MAR01870 | ATP [cytosol] + H2O [cytosol] + taurocholate [cytosol] → ADP [cytosol] + H+ [cytosol] + Pi [cytosol] + taurocholate [extracellular] | several | - | ABCB11 or ABCC3 or ABCC4 or SLC51A or SLC51B or ABCC11 | 12663868, 17404808, 11076396 Closed in the default model.
MAR01877 | GSH [cytosol] + HCO3- [cytosol] + taurocholate [extracellular] → GSH [extracellular] + HCO3- [extracellular] + taurocholate [cytosol] | several | - | SLC7A9 or SLCO1A2 or SLCO1B3 | 11076394, 11076396, 14579113 Closed in the default model.
MAR01889 | glutathionyl-leukotriene C4 [cytosol] + HCO3- [cytosol] + taurocholate [extracellular] → glutathionyl-leukotriene C4 [extracellular] + HCO3- [extracellular] + taurocholate [cytosol] | several | - | SLC7A9 or SLCO1A2 or SLCO1B3 | 11076394, 11076396, 14579113 Closed in the default model.
MAR01890 | HCO3- [cytosol] + S-glutathionyl-2-4-dinitrobenzene [cytosol] + taurocholate [extracellular] → HCO3- [extracellular] + S-glutathionyl-2-4-dinitrobenzene [extracellular] + taurocholate [cytosol] | several | - | SLC7A9 or SLCO1A2 or SLCO1B3 | 11076394, 11076396, 14579113 Closed in the default model.
MAR01891 | HCO3- [cytosol] + S-glutathionyl-ethacrynic acid [cytosol] + taurocholate [extracellular] → HCO3- [extracellular] + S-glutathionyl-ethacrynic acid [extracellular] + taurocholate [cytosol] | several | - | SLC7A9 or SLCO1A2 or SLCO1B3 | 11076394, 11076396, 14579113 Closed in the default model.
MAR01866 | 2 Na+ [extracellular] + taurochenodeoxycholate [extracellular] → 2 Na+ [cytosol] + taurochenodeoxycholate [cytosol] | several | - | SLC10A1 or SLC10A2 | 11076396, 11819755, 17404808, 6384004 Closed in the default model.
MAR01872 | ATP [cytosol] + H2O [cytosol] + taurochenodeoxycholate [cytosol] → ADP [cytosol] + H+ [cytosol] + Pi [cytosol] + taurochenodeoxycholate [extracellular] | several | - | ABCB11 or ABCC1 or ABCC3 or ABCC4 or SLC51A or SLC51B | 12663868, 17404808, 11076396 Closed in the default model.
MAR01879 | GSH [cytosol] + HCO3- [cytosol] + taurochenodeoxycholate [extracellular] → GSH [extracellular] + HCO3- [extracellular] + taurochenodeoxycholate [cytosol] | several | - | SLC7A9 or SLCO1A2 or SLCO1B3 | 11076394, 11076396, 14579113 Closed in the default model.
MAR01892 | glutathionyl-leukotriene C4 [cytosol] + HCO3- [cytosol] + taurochenodeoxycholate [extracellular] → glutathionyl-leukotriene C4 [extracellular] + HCO3- [extracellular] + taurochenodeoxycholate [cytosol] | several | - | SLC7A9 or SLCO1A2 or SLCO1B3 | 11076394, 11076396, 14579113 Closed in the default model.
MAR01893 | HCO3- [cytosol] + S-glutathionyl-2-4-dinitrobenzene [cytosol] + taurochenodeoxycholate [extracellular] → HCO3- [extracellular] + S-glutathionyl-2-4-dinitrobenzene [extracellular] + taurochenodeoxycholate [cytosol] | several | - | SLC7A9 or SLCO1A2 or SLCO1B3 | 11076394, 11076396, 14579113 Closed in the default model.
MAR01894 | HCO3- [cytosol] + S-glutathionyl-ethacrynic acid [cytosol] + taurochenodeoxycholate [extracellular] → HCO3- [extracellular] + S-glutathionyl-ethacrynic acid [extracellular] + taurochenodeoxycholate [cytosol] | several | - | SLC7A9 or SLCO1A2 or SLCO1B3 | 11076394, 11076396, 14579113 Closed in the default model.
MAR01867 | glycochenodeoxycholate [extracellular] + 2 Na+ [extracellular] → glycochenodeoxycholate [cytosol] + 2 Na+ [cytosol] | several | - | SLC10A1 or SLC10A2 | 11076396, 11819755, 17404808, 6384004 Closed in the default model.
MAR01874 | ATP [cytosol] + glycochenodeoxycholate [cytosol] + H2O [cytosol] → ADP [cytosol] + glycochenodeoxycholate [extracellular] + H+ [cytosol] + Pi [cytosol] | several | - | ABCB11 or ABCC3 or ABCC4 or SLC51A or SLC51B | 12663868, 17404808, 11076396 Closed in the default model.

Subsystem: Bile acid recycling